blankName (saracardoso/Metabolic_Models): Blood group biosynthesis
Organism: Homo sapiens
49 reactions and 16 genes.

1. MAR08275, EC 2.4.1.206
   LacCer pool + UDP-N-acetylglucosamine => H+ + lc3Cer + UDP  (Golgi apparatus)
   Genes: B3GNT5

2. MAR08276, EC 2.4.1.-
   lc3Cer + UDP-galactose => H+ + lc4Cer + UDP  (Golgi apparatus)
   Genes: B3GALT5 Closed in the default model.

3. MAR08262, EC 2.4.1.69
   GDP-L-fucose + lc4Cer => GDP + H+ + type I H glycolipid  (Golgi apparatus)
   Genes: FUT1 or FUT2 Closed in the default model.

4. MAR08263
   type I H glycolipid + UDP-N-acetyl-D-galactosamine => H+ + type I A glycolipid + UDP  (Golgi apparatus)
   Genes: ABO Closed in the default model.

5. MAR08264, EC 2.4.1.65
   GDP-L-fucose + type I A glycolipid => fucacgalfucgalacglcgalgluside heparan sulfate + GDP + H+  (Golgi apparatus)
   Genes: FUT5 or FUT6 or FUT3 Closed in the default model.

6. MAR08267, EC 2.4.1.40
   type I H glycolipid + UDP-galactose => H+ + type I B glycolipid + UDP  (Golgi apparatus)
   Genes: ABO Closed in the default model.

7. MAR08268, EC 2.4.1.65
   GDP-L-fucose + type I B glycolipid => fucgalfucgalacglcgalgluside heparan sulfate + GDP + H+  (Golgi apparatus)
   Genes: FUT5 or FUT6 or FUT3 Closed in the default model.

8. MAR08271, EC 2.4.1.65
   GDP-L-fucose + type I H glycolipid => GDP + glycolipid + H+  (Golgi apparatus)
   Genes: FUT5 or FUT6 or FUT3 Closed in the default model.

9. Fucosyltransferase 3 (Galactoside 3 (4)-L-Fucosyltransferase, Lewis Blood Group Included) 1, EC 2.4.1.65
   GDP-L-fucose + type I H glycolipid => GDP + H+ + Leb Glycolipid  (Golgi apparatus)
   Genes: FUT3
   Evidence: PMID 12424536, 12493760, 1977660 Closed in the default model.

10. MAR08318, EC 2.4.99.6
   CMP-N-acetylneuraminate + lc4Cer => acngalacglcgalgluside heparan sulfate + CMP + H+  (Golgi apparatus)
   Genes: ST3GAL4 or ST3GAL3 Closed in the default model.

11. MAR08319
   acngalacglcgalgluside heparan sulfate + GDP-L-fucose => GDP + H+ + IV3Neu5Ac,III4Fuc-Lc4Cer  (Golgi apparatus)
   Genes: FUT3 Closed in the default model.

12. MAR08277, EC 2.4.1.-
   lc3Cer + UDP-galactose => H+ + lactoneotetraosylceramide + UDP  (Golgi apparatus)
   Genes: B3GNT3

13. MAR08278, EC 2.4.1.-
   lactoneotetraosylceramide + UDP-N-acetylglucosamine => H+ + nLc5Cer + UDP  (Golgi apparatus)
   Genes: B3GNT2

14. MAR08279, EC 2.4.1.-
   nLc5Cer [Golgi apparatus] + UDP-galactose [Golgi apparatus] => H+ [Golgi apparatus] + nLc6Cer [cytosol] + UDP [Golgi apparatus]
   Genes: B3GNT3 Closed in the default model.

15. UDP-GlcNac:Betagal Beta-1, 3-N-Acetylglucosaminyltransferase 3, Golgi Apparatus
   nLc5Cer + UDP-galactose => H+ + nLc6Cer + UDP  (Golgi apparatus)
   Genes: B3GNT3
   Evidence: PMID 10072769

16. MAR08291, EC 2.4.1.69
   GDP-L-fucose + nLc6Cer => GDP + H+ + VI2Fuc-nLc6  (Golgi apparatus)
   Genes: FUT1 or FUT2 Closed in the default model.

17. MAR08292, EC 2.4.1.40
   UDP-N-acetyl-D-galactosamine + VI2Fuc-nLc6 => acgalfucgalacglcgal14acglcgalgluside heparan sulfate + H+ + UDP  (Golgi apparatus)
   Genes: ABO Closed in the default model.

18. MAR08293, EC 2.4.1.-
   acgalfucgalacglcgal14acglcgalgluside heparan sulfate + UDP-galactose => galacgalfucgalacglcgal14acglcgalgluside heparan sulfate + H+ + UDP  (Golgi apparatus)
   Genes: B3GNT3 Closed in the default model.

19. MAR08294, EC 2.4.1.69
   galacgalfucgalacglcgal14acglcgalgluside heparan sulfate + GDP-L-fucose => fucgalacgalfucgalacglcgal14acglcgalgluside heparan sulfate + GDP + H+  (Golgi apparatus)
   Genes: FUT1 or FUT2 Closed in the default model.

20. MAR08295, EC 2.4.1.40
   fucgalacgalfucgalacglcgal14acglcgalgluside heparan sulfate + UDP-N-acetyl-D-galactosamine => H+ + type IIIAb + UDP  (Golgi apparatus)
   Genes: ABO Closed in the default model.

21. MAR08298, EC 2.4.1.40
   UDP-galactose + VI2Fuc-nLc6 => galfucgalacglcgal14acglcgalgluside heparan sulfate + H+ + UDP  (Golgi apparatus)
   Genes: ABO Closed in the default model.

22. MAR08330, EC 2.4.1.-
   GDP-L-fucose + VI2Fuc-nLc6 => fucfucgalacglcgal14acglcgalgluside heparan sulfate + GDP + H+  (Golgi apparatus)
   Genes: FUT9 Closed in the default model.

23. MAR08331, EC 2.4.1.-
   fucfucgalacglcgal14acglcgalgluside heparan sulfate + GDP-L-fucose => fucfucfucgalacglcgal14acglcgalgluside heparan sulfate + GDP + H+  (Golgi apparatus)
   Genes: FUT9 Closed in the default model.

24. MAR08305
   nLc6Cer + UDP-N-acetylglucosamine => H+ + nLc7Cer + UDP  (Golgi apparatus)
   Genes: B3GNT2

25. MAR08306, EC 2.4.1.-
   nLc7Cer + UDP-galactose => H+ + nLc8Cer + UDP  (Golgi apparatus)
   Genes: B3GNT3

26. MAR08307, EC 2.4.1.-
   GDP-L-fucose + nLc8Cer => fucgalacglc13galacglcgal14acglcgalgluside heparan sulfate + GDP + H+  (Golgi apparatus)
   Genes: FUT9

27. MAR08308, EC 2.4.1.-
   fucgalacglc13galacglcgal14acglcgalgluside heparan sulfate + GDP-L-fucose => fucfucgalacglc13galacglcgal14acglcgalgluside heparan sulfate + GDP + H+  (Golgi apparatus)
   Genes: FUT9

28. MAR08309, EC 2.4.1.-
   fucfucgalacglc13galacglcgal14acglcgalgluside heparan sulfate + GDP-L-fucose => fucfucfucgalacglc13galacglcgal14acglcgalgluside heparan sulfate + GDP + H+  (Golgi apparatus)
   Genes: FUT9

29. MAR08316, EC 2.4.1.150
   nLc6Cer + UDP-N-acetylglucosamine => G00077 + H+ + UDP  (Golgi apparatus)
   Genes: GCNT2 Closed in the default model.

30. MAR08317, EC 2.4.1.-
   G00077 [Golgi apparatus] + UDP-galactose [Golgi apparatus] => H+ [cytosol] + iso-nLc8Cer [cytosol] + UDP [Golgi apparatus]
   Genes: B3GNT3 Closed in the default model.

31. UDP-GlcNac:Betagal Beta-1, 3-N-Acetylglucosaminyltransferase 3, Golgi Apparatus
   G00077 + UDP-galactose => H+ + UDP + I-Antigen  (Golgi apparatus)
   Genes: B3GNT3
   Evidence: PMID 10072769 Closed in the default model.

32. Galactoside 2-Alpha-L-Fucosyltransferase 1, EC 2.4.1.69
   2 GDP-L-fucose + I-Antigen => fucfucgalacglcgalacglcgal14acglcgalgluside heparan sulfate + 2 GDP + 2 H+  (Golgi apparatus)
   Genes: FUT1
   Evidence: PMID 2118655 Closed in the default model.

33. MAR08302, EC 2.4.1.40
   fucfucgalacglcgalacglcgal14acglcgalgluside heparan sulfate + 2 UDP-galactose => galgalfucfucgalacglcgalacglcgal14acglcgalgluside heparan sulfate + 2 H+ + 2 UDP  (Golgi apparatus)
   Genes: ABO Closed in the default model.

34. MAR08332, EC 2.4.1.-
   GDP-L-fucose + nLc6Cer => GDP + H+ + V3Fuc-nLc6Cer  (Golgi apparatus)
   Genes: FUT9 Closed in the default model.

35. MAR08333, EC 2.4.1.-
   GDP-L-fucose + V3Fuc-nLc6Cer => fucfuc132galacglcgal14acglcgalgluside heparan sulfate + GDP + H+  (Golgi apparatus)
   Genes: FUT9 Closed in the default model.

36. MAR08334, EC 2.4.1.-
   GDP-L-fucose + nLc6Cer => GDP + H+ + III3Fuc-nLc6Cer  (Golgi apparatus)
   Genes: FUT9 Closed in the default model.

37. MAR08337, EC 2.4.99.10
   CMP-N-acetylneuraminate + nLc6Cer => CMP + H+ + VI3NeuAc-nLc6Cer  (Golgi apparatus)
   Genes: ST3GAL6 Closed in the default model.

38. MAR08280, EC 2.4.1.69
   GDP-L-fucose + lactoneotetraosylceramide => GDP + H+ + type II H glycolipid  (Golgi apparatus)
   Genes: FUT1 or FUT2 Closed in the default model.

39. MAR08281, EC 2.4.1.40
   type II H glycolipid + UDP-galactose => galfuc12gal14acglcgalgluside heparan sulfate + H+ + UDP  (Golgi apparatus)
   Genes: ABO Closed in the default model.

40. MAR08284, EC 2.4.1.40
   type II H glycolipid + UDP-N-acetyl-D-galactosamine => acgalfuc12gal14acglcgalgluside heparan sulfate + H+ + UDP  (Golgi apparatus)
   Genes: ABO Closed in the default model.

41. MAR08285, EC 2.4.1.-
   acgalfuc12gal14acglcgalgluside heparan sulfate + UDP-galactose => galacgalfuc12gal14acglcgalgluside heparan sulfate + H+ + UDP  (Golgi apparatus)
   Genes: B3GNT3 Closed in the default model.

42. MAR08286, EC 2.4.1.69
   galacgalfuc12gal14acglcgalgluside heparan sulfate + GDP-L-fucose => GDP + H+ + type III H glycolipid  (Golgi apparatus)
   Genes: FUT1 or FUT2 Closed in the default model.

43. MAR08288, EC 2.4.1.40
   type III H glycolipid + UDP-N-acetyl-D-galactosamine => H+ + type III A glycolipid + UDP  (Golgi apparatus)
   Genes: ABO Closed in the default model.

44. MAR08287, EC 2.4.1.-
   GDP-L-fucose + type II H glycolipid => GDP + glycolipid + H+  (Golgi apparatus)
   Genes: FUT9 Closed in the default model.

45. Alpha- (1, 3)-Fucosyltransferase, EC 2.4.1.152
   GDP-L-fucose + type II H glycolipid => GDP + H+ + Ley Glycolipid  (Golgi apparatus)
   Genes: FUT9
   Evidence: PMID 10386598 Closed in the default model.

46. MAR08322, EC 2.4.1.-
   GDP-L-fucose + lactoneotetraosylceramide => GDP + H+ + lacto-N-fucopentaosyl-III-ceramide  (Golgi apparatus)
   Genes: FUT9 Closed in the default model.

47. MAR08325, EC 2.4.99.10
   CMP-N-acetylneuraminate + lactoneotetraosylceramide => CMP + H+ + sialyl-3-paragloboside  (Golgi apparatus)
   Genes: ST3GAL6 Closed in the default model.

48. MAR08326, EC 2.4.1.-
   GDP-L-fucose + sialyl-3-paragloboside => GDP + H+ + IV3NeuAc,III3Fuc-nLc4Cer  (Golgi apparatus)
   Genes: FUT9 Closed in the default model.

49. MAR08327, EC 2.4.99.-
   CMP-N-acetylneuraminate + sialyl-3-paragloboside => 3,8-LD1 + CMP + H+  (Golgi apparatus)
   Genes: ST8SIA5 Closed in the default model.

Genes: FUT1, FUT2, ABO, FUT5, FUT6, FUT3, B3GNT5, B3GALT5, B3GNT3, B3GNT2, FUT9, GCNT2, ST3GAL4, ST3GAL3, ST3GAL6, ST8SIA5